One subsystem of AGORA2 Streptococcus pneumoniae GA44511, a genome-scale metabolic model of Streptococcus pneumoniae GA44511, version 2.01: 23 reactions and 17 genes.

- chorismate + L-glutamine → 4-amino-4-deoxychorismate + L-glutamate in the cytosol. 4-amino-4-deoxychorismate synthase (EC 2.6.1.85), encoded by 760827.3.1793_21.peg or 760827.3.633_22.peg.
- 4-amino-4-deoxychorismate → 4-Aminobenzoate + H+ + Pyruvate in the cytosol. 4-aminobenzoate synthase (EC 4.1.3.38), encoded by 760827.3.633_22.peg.
- 2-Amino-4-hydroxy-6-hydroxymethyl-7,8-dihydropteridine + 4-Aminobenzoate → Dihydropteroate + H2O in the cytosol. dihydropteroate synthase (EC 2.5.1.15), encoded by SPAR86_RS04905.
- ATP + Dihydropteroate + L-glutamate → ADP + 7,8-Dihydrofolate + H+ + phosphate in the cytosol. dihydrofolate synthase (EC 6.3.2.12), encoded by 760827.3.192_11_19.peg or 760827.3.287_11_19.peg.
- 7,8-Dihydrofolate + NADP+ ⇌ Folate + NADPH in the cytosol. dihydrofolate reductase (EC 1.5.1.3), encoded by SPAR86_RS10965.
- 7,8-Dihydrofolate + H+ + NADPH ⇌ NADP+ + 5,6,7,8-Tetrahydrofolate in the cytosol. Dihydrofolate Reductase (EC 1.5.1.3), encoded by 760827.3.1568_12.peg.
- ATP + L-glutamate + 5,6,7,8-Tetrahydrofolate → ADP + H+ + phosphate + Tetrahydrofolyl-[Glu](2) in the cytosol. TetrahydrofolateL-glutamate gamma-ligase (ADP-forming) (EC 6.3.2.17), encoded by 760827.3.192_11_19.peg or 760827.3.287_11_19.peg.
- ATP + Formate + 5,6,7,8-Tetrahydrofolate → 10-Formyltetrahydrofolate + ADP + phosphate in the cytosol. Formate-Tetrahydrofolate Ligase (EC 6.3.2.17), encoded by SPAR86_RS09230.
- 10-Formyltetrahydrofolate + ATP + 4 L-glutamate → 10-formyltetrahydrofolate-[Glu](5) + ADP + 3 H2O + H+ + phosphate in the cytosol. Folylpolyglutamate Synthetase (10Fthf) (EC 6.3.2.17), encoded by (SPAR86_RS04445 or SPAR86_RS04910) and (SPAR86_RS04445 or SPAR86_RS04910).
- H2O + 5,10-Methenyltetrahydrofolate ⇌ 10-Formyltetrahydrofolate + H+ in the cytosol. Methenyltetrahydrofolate Cyclohydrolase (EC 3.5.4.9), encoded by SPAR86_RS09230 or (SPAR86_RS07265 and SPAR86_RS07265).
- 2-Amino-4-hydroxy-6-hydroxymethyl-7,8-dihydropteridine diphosphate + 4-Aminobenzoate → Dihydropteroate + Diphosphate in the cytosol. dihydropteroate synthase (EC 2.5.1.15), encoded by 760827.3.286.peg.
- meso-2,6-Diaminoheptanedioate + H2O + NADP+ ⇌ H+ + L-2-Amino-6-oxopimelate + NADPH + Ammonium in the cytosol. Meso-diaminopimelate D-dehydrogenase (EC 1.4.1.16), encoded by 760827.3.1940.peg.
- 7,8-dihydroneopterin 3-triphosphate(4-) + H2O → Dihydroneopterin monophosphate + H+ + Diphosphate in the cytosol. Dihydroneopterin triphosphate pyrophosphatase (EC 3.6.1.-), no gene assigned.
- Dihydroneopterin monophosphate + H2O → Dihydroneopterin + phosphate in the cytosol. Dihydroneopterin monophosphate dephosphorylase (EC 3.6.1.-), no gene assigned.
- Dihydroneopterin → 2-Amino-4-hydroxy-6-hydroxymethyl-7,8-dihydropteridine + glycolaldehyde in the cytosol. dihydroneopterin aldolase (EC 4.1.2.25), encoded by 760827.3.289_7.peg.
- 2-Amino-4-hydroxy-6-hydroxymethyl-7,8-dihydropteridine + ATP → 2-Amino-4-hydroxy-6-hydroxymethyl-7,8-dihydropteridine diphosphate + AMP + H+ in the cytosol. 2-amino-4-hydroxy-6-hydroxymethyldihydropteridine diphosphokinase (EC 2.7.6.3), encoded by 760827.3.289_7.peg.
- 5-formyltetrahydrofolate(2-) + ATP → ADP + 5,10-Methenyltetrahydrofolate + phosphate in the cytosol. 5-Formethyltetrahydrofolate Cyclo-Ligase (EC 6.3.3.2), encoded by SPAR86_RS13600.
- 5,10-Methylenetetrahydrofolate + NADP+ ⇌ 5,10-Methenyltetrahydrofolate + NADPH in the cytosol. Methylenetetrahydrofolate Dehydrogenase (NADP) (EC 1.5.1.5), encoded by SPAR86_RS07265 and SPAR86_RS07265.
- 5-Methyltetrahydrofolate + NADP+ ⇌ 2 H+ + 5,10-Methylenetetrahydrofolate + NADPH in the cytosol. methylenetetrahydrofolate reductase NADPH2 (EC 1.5.1.20), encoded by SPAR86_RS06205.
- GTP + H2O → Formamidopyrimidine nucleoside triphosphate in the cytosol. GTP 7, 8-8, 9-Dihydrolase (EC 3.5.4.16), encoded by SPAR86_RS04915.
- Formamidopyrimidine nucleoside triphosphate + H2O → 2,5-Diaminopyrimidine nucleoside triphosphate + Formate + H+ in the cytosol. Formamidopyrimidine Nucleoside Triphosphate 7, 8-8, 9-Dihydrolase (EC 3.5.4.16), encoded by SPAR86_RS04915.
- 2,5-Diaminopyrimidine nucleoside triphosphate → 2,5-Diamino-6-(5-triphosphoryl-3,4-trihydroxy-2-oxopentyl)- amino-4-oxopyrimidine in the cytosol. GTP 7, 8-8, 9-Dihydrolase (EC 3.5.4.16), encoded by SPAR86_RS04915.
- 7,8-dihydroneopterin 3-triphosphate(4-) + H2O → 2,5-Diamino-6-(5-triphosphoryl-3,4-trihydroxy-2-oxopentyl)- amino-4-oxopyrimidine in the cytosol. 2-Amino-4-Hydroxy-6- (Erythro-1, 2, 3-Trihydroxypropyl) Dihydropteridine Triphosphate 7, 8-8, 9-Dihydrolase (EC 3.5.4.16), encoded by SPAR86_RS04915.

Subsystem: Folate metabolism